Gut microbiome atlas model msp_0287: Histidine metabolism
Organism: Alistipes ihumii (metagenomic species pangenome msp_0287)
11 reactions.
The model file names no subsystems; reactions are grouped by the subsystem or pathway that their identifiers have in BiGG, VMH, KEGG or MetaCyc, so a group may be only a fragment of its pathway.

1. 1-(5-Phospho-D-ribosyl)-ATP:pyrophosphate phosphoribosyl-transferase, EC 2.4.2.17
   ATP + PRPP → PPi + Phosphoribosyl-ATP  (cytosol)

2. Phosphoribosyl-ATP pyrophosphohydrolase, EC 3.6.1.31
   H2O + Phosphoribosyl-ATP → PPi + Phosphoribosyl-AMP  (cytosol)

3. 1-(5-phospho-D-ribosyl)-AMP 1,6-hydrolase, EC 3.5.4.19
   H2O + Phosphoribosyl-AMP ⇌ phosphoribosylformiminoaicar-phosphate  (cytosol)

4. N-(5'-Phospho-D-ribosylformimino)-5-amino-1-, EC 5.3.1.16
   phosphoribosylformiminoaicar-phosphate ⇌ phosphoribulosylformimino-AICAR-phosphate  (cytosol)

5. Imidazole-glycerol-3-phosphate synthase, EC 2.4.2.-, 4.1.3.-, 4.3.2.10
   L-Glutamine + phosphoribulosylformimino-AICAR-phosphate → L-Glutamate + H+ + D-erythro-imidazol-glycerol-phosphate + AICAR  (cytosol)

6. 5-Amino-2-oxopentanoate:2-oxoglutarate aminotransferase, EC 2.6.1.9
   2-Oxoglutarate + L-histidinol-phosphate ⇌ L-Glutamate + imidazole acetol-phosphate  (cytosol)

7. D-erythro-1-(Imidazol-4-yl)glycerol 3-phosphate hydro-lyase, EC 4.2.1.19
   D-erythro-imidazol-glycerol-phosphate → H2O + imidazole acetol-phosphate  (cytosol)

8. Nalpha-(beta-alanyl)-L-histidine hydrolase, EC 3.4.13.3, 3.4.13.20
   H2O + Carnosine ⇌ beta-Alanine + L-Histidine  (cytosol)

9. L-Histidinol-phosphate phosphohydrolase, EC 3.1.3.15
   H2O + L-histidinol-phosphate → Phosphate + H+ + L-Histidinol  (cytosol)

10. Imidazole acetaldehyde:NAD+ oxidoreductase, EC 1.2.1.3
   H2O + NAD + Imidazole acetaldehyde → NADH + 2 H+ + 4-Imidazoleacetate  (cytosol)

11. 3-Methylimidazole acetaldehyde:NAD+ oxidoreductase, EC 1.2.1.5
   H2O + NAD + Methylimidazoleacetaldehyde → NADH + 2 H+ + Methylimidazoleacetate  (cytosol)